2702.525 (emmamglass/bacterialvaginosis_interactions): Amino sugar and nucleotide sugar metabolism
Organism: Gardnerella vaginalis
13 reactions and 13 genes.
The model file names no subsystems; reactions are grouped by the subsystem or pathway that their identifiers have in BiGG, VMH, KEGG or MetaCyc, so a group may be only a fragment of its pathway.
Gene identifiers with a prefix, such as acel:acsn021_26320, appear to be sequence matches in KEGG and can belong to other species.

- Chitobiose + H2O <=> 2 N-Acetyl-beta-D-glucosamine in the cytosol. chitobiose N-acetylglucosaminohydrolase (EC 3.2.1.52), encoded by acel:acsn021_26320 or gdj:Gdia_1396 or vig:BKP57_05100 or air:NCTC12972_01135.
- Undecaprenylphosphate + UDP-L-Ara4FN + H+ <=> Undecaprenyl phosphate alpha-L-Ara4FN + UDP in the cytosol. Udp-4-Deoxy-4-Formamido-L-Arabinose:Undecaprenyl-Phosphate 4-Deoxy-4-Formamido-L-Arabinosyltransferase (EC 2.4.2.-, 2.7.8.30), encoded by pmai:CF386_10915.
- UDP-MurNAc + NADP <=> UDP-N-acetylglucosamine enolpyruvate + NADPH + H+ in the cytosol. UDP-N-acetylmuramate:NADP+ oxidoreductase (EC 1.1.1.158, 1.3.1.98), encoded by gvh:HMPREF9231_0227.
- UDP-MurNAc + NAD <=> NADH + H+ + UDP-N-acetylglucosamine enolpyruvate in the cytosol. UDP-N-acetylmuramate:NADP+ oxidoreductase (EC 1.1.1.158, 1.3.1.98), encoded by gvh:HMPREF9231_0227.
- N-Acetyl-D-glucosamine 6-phosphate <=> N-Acetylmannosamine 6-phosphate in the cytosol. N-Acetyl-D-glucosamine 6-phosphate 2-epimerase (EC 5.1.3.9), encoded by gvg:HMPREF0421_20175.
- H2O + N-Acetyl-D-glucosamine 6-phosphate <=> Acetate + D-Glucosamine phosphate in the cytosol. N-Acetyl-D-glucosamine-6-phosphate amidohydrolase (EC 3.5.1.25), encoded by gvh:HMPREF9231_0061.
- Acetyl-CoA + D-Glucosamine phosphate => CoA + H+ + N-Acetyl-D-glucosamine 6-phosphate in the cytosol. Glucosamine-Phosphate N-Acetyltransferase (EC 2.3.1.4), encoded by taa:NMY3_00921.
- D-Glucosamine phosphate <=> D-Glucosamine1-phosphate in the cytosol. Phosphoglucosamine Mutase (EC 5.4.2.10), encoded by gvg:HMPREF0421_20430.
- Acetyl-CoA + D-Glucosamine1-phosphate => CoA + H+ + N-Acetyl-D-glucosamine1-phosphate in the cytosol. Glucosamine-1-Phosphate N-Acetyltransferase (EC 2.3.1.157), encoded by gvg:HMPREF0421_20975.
- N-Acetyl-D-glucosamine1-phosphate + UTP <=> PPi + UDP-N-acetylglucosamine in the cytosol. Udp-N-Acetylglucosamine Diphosphorylase (EC 2.7.7.23), encoded by gvg:HMPREF0421_20975.
- UDP-N-acetylglucosamine + Phosphoenolpyruvate => UDP-N-acetylglucosamine enolpyruvate + Phosphate in the cytosol. Phosphoenolpyruvate:Udp-N-Acetyl-D-Glucosamine 1-Carboxyvinyl-Transferase (EC 2.5.1.7), encoded by gvh:HMPREF9231_1225.
- UDP-N-acetylglucosamine <=> UDP-N-acetyl-D-mannosamine in the cytosol. UDP-N-acetyl-D-glucosamine 2-epimerase (EC 5.1.3.14), no gene assigned.
- H2O + D-Glucosamine phosphate <=> NH3 + 6-O-phosphonato-beta-D-fructofuranose in the cytosol. D-Glucosamine-6-Phosphate Aminohydrolase (Ketol Isomerizing) (EC 3.5.99.6), encoded by gvh:HMPREF9231_0060.

Genes: acel:acsn021_26320, gdj:Gdia_1396, vig:BKP57_05100, air:NCTC12972_01135, pmai:CF386_10915, gvg:HMPREF0421_20175, gvh:HMPREF9231_0061, gvh:HMPREF9231_0227, gvh:HMPREF9231_1225, taa:NMY3_00921, gvg:HMPREF0421_20430, gvh:HMPREF9231_0060, gvg:HMPREF0421_20975